Flavonoid biosynthesis in Odoribacter splanchnicus (strain ATCC 29572 / DSM 20712 / JCM 15291 / NCTC 10825 / 1651/6)
Subsystem of Path2Models BMID000000141734, a genome-scale metabolic model of Odoribacter splanchnicus (strain ATCC 29572 / DSM 20712 / JCM 15291 / NCTC 10825 / 1651/6). It holds 1 reaction and 1 gene.
The model assigns no subsystems; reactions are grouped by the KEGG pathway of their KEGG reaction, so a group may be only a fragment of its pathway. Arrows are two-way because the pipeline did not curate directions.

- H(+) + S-adenosyl-L-homocysteine + feruloyl-CoA ⇌ S-adenosyl-L-methionine + caffeoyl-CoA in the intracellular. S-Adenosyl-L-methionine:caffeoyl-CoA 3-O-methyltransferase (EC 2.1.1.104), encoded by MetaCyc_GI68_3613_MONOMER. KEGG R01942.